Inositol phosphate metabolism - Pseudomonas sp. 31-12
KEGG pathway pssz00562
Organism: Pseudomonas sp. 31-12 (Prokaryotes > Bacteria > other Gammaproteobacteria > Pseudomonas)
Projected from a reference pathway through KEGG orthologs, so not all of it need apply to this organism.
Only part of this genome's gene assignments is listed here.
Class: Metabolism > Carbohydrate metabolism

Reactions:
2-Deoxy-5-keto-D-gluconic acid => 2-Deoxy-5-keto-D-gluconic acid 6-phosphate. 2-Deoxy-5-keto-D-gluconic acid + ATP <=> 2-Deoxy-5-keto-D-gluconic acid 6-phosphate + ADP (R05661, EC 2.7.1.92). Catalysed by 5-dehydro-2-deoxygluconokinase: iolC (DJ564_13230).
3-Oxopropanoate => Acetyl-CoA. 3-Oxopropanoate + CoA + NAD+ <=> Acetyl-CoA + CO2 + NADH + H+ (R00705, EC 1.2.1.18, 1.2.1.27). Catalysed by malonate-semialdehyde dehydrogenase (acetylating) / methylmalonate-semialdehyde dehydrogenase: mmsA (DJ564_04475), mmsA (DJ564_04545), mmsA (DJ564_13245).
3-Oxopropanoate => Acetyl-CoA. 3-Oxopropanoate + CoA + NADP+ <=> Acetyl-CoA + CO2 + NADPH + H+ (R00706, EC 1.2.1.18). Catalysed by malonate-semialdehyde dehydrogenase (acetylating) / methylmalonate-semialdehyde dehydrogenase: mmsA.
